Biotin metabolism in Eubacterium sp. CAG:202
Subsystem of 1262884.0 (lanl/friendlyNets), a genome-scale metabolic model of Eubacterium sp. CAG:202. It holds 3 reactions and 2 genes.
The model file names no subsystems; reactions are grouped by the subsystem or pathway that their identifiers have in BiGG, VMH, KEGG or MetaCyc, so a group may be only a fragment of its pathway.

1. Biotin:CoA ligase (AMP-forming), EC 6.2.1.11, 6.3.4.10, 6.3.4.11
   BIOT + ATP -> PPi + Biotinyl-5-AMP  (cytosol)
   Genes: CDC02651.1

2. Biotinyl-5'-AMP:apo-[carboxylase] ligase (AMP-forming), EC 6.3.4.10, 6.3.4.11, 6.3.4.15
   Biotinyl-5-AMP + Apo-[carboxylase] <-> AMP + H+ + Holo-[carboxylase]  (cytosol)
   Genes: CDC02651.1

3. S-Adenosyl-L-methionine:8-amino-7-oxononanoate aminotransferase, EC 2.6.1.62
   8-Amino-7-oxononanoate + S-Adenosyl-L-methionine <-> 7-8-Diaminononanoate + S-Adenosyl-4-methylthio-2-oxobutanoate  (cytosol)
   Genes: CDC02743.1

Genes: CDC02651.1, CDC02743.1